Acidaminococcus fermentans DSM 20731 (complicatedZ/CGP): Fatty acid oxidation
Organism: Acidaminococcus fermentans DSM 20731
17 reactions and 7 genes.
The model file names no subsystems; reactions are grouped by the subsystem or pathway that their identifiers have in BiGG, VMH, KEGG or MetaCyc, so a group may be only a fragment of its pathway.

1. Fatty acid oxidation (double bond on odd num. carbon)
   8 CoA + 8 H2O + 8 NAD+ + 7 O2 + Octadecenoyl-CoA (n-C18:1CoA) → 9 Acetyl-CoA + 7 Hydrogen peroxide + 8 H+ + 8 NADH  (cytosol)

2. Acetyl Coenzyme A Carboxylase, EC 6.4.1.2
   Acetyl-CoA + ATP + Bicarbonate → ADP + H+ + Malonyl-CoA + phosphate  (cytosol)
   Genes: g.2555.peg.141

3. Acetyl-CoA carbolylase
   Acetyl-CoA + ATP + CO2 + H2O → ADP + 2 H+ + Malonyl-CoA + phosphate  (cytosol)

4. Acylcoa Hydrolase, Cis, Cis-11, 14-Eicosadienoyl Coenzyme A
   cis,cis-11,14-eicosadienoyl-CoA + H2O → CoA + Cis,Cis-11,14-Eicosadienoic Acid + H+  (cytosol)
   Genes: HMPREF0015_RS04285 or WP_042874169.1

5. Palmitoyl Coenzyme A Hydrolase, EC 3.1.2.2
   H2O + alpha-Linolenoyl-CoA → CoA + H+ + alpha-linolenate  (cytosol)
   Genes: HMPREF0015_RS10130

6. Palmitoyl Coenzyme A Hydrolase, EC 3.1.2.2
   H2O + timnodonyl coenzyme A → CoA + H+ + timnodonic acid C20:5, n-3  (cytosol)
   Genes: HMPREF0015_RS10130

7. Palmitoyl Coenzyme A Hydrolase, EC 3.1.2.2
   clupanodonyl CoA + H2O → clupanodonic acid + CoA + H+  (cytosol)
   Genes: WP_042874169.1 or HMPREF0015_RS04285

8. Palmitoyl Coenzyme A Hydrolase, EC 3.1.2.2
   cervonyl coenzyme A + H2O → CoA + cervonic acid, C22:6 n-3 + H+  (cytosol)
   Genes: HMPREF0015_RS10130

9. Palmitoyl Coenzyme A Hydrolase, EC 3.1.2.2
   11Z,14Z,17Z-Eicosatrienoyl Coenzyme A + H2O → 11,14,17-Eicosatrienoic acid + CoA + H+  (cytosol)
   Genes: WP_042874169.1 or HMPREF0015_RS04285

10. Palmitoyl Coenzyme A Hydrolase, EC 3.1.2.2
   H2O + linoleic coenzyme A → CoA + H+ + linoleate  (cytosol)
   Genes: HMPREF0015_RS10130

11. Palmitoyl Coenzyme A Hydrolase, EC 3.1.2.2
   H2O + gamma-linolenoyl-CoA(4-) → CoA + H+ + gamma-linolenate  (cytosol)
   Genes: HMPREF0015_RS10130

12. Palmitoyl Coenzyme A Hydrolase, EC 3.1.2.2
   dihomo-gamma-linolenyl coenzyme A + H2O → CoA + dihomo-gamma-linolenic acid (n-6) + H+  (cytosol)
   Genes: HMPREF0015_RS10130

13. Palmitoyl Coenzyme A Hydrolase, EC 3.1.2.2
   arachidonoyl-CoA(4-) + H2O → arachidonate + CoA + H+  (cytosol)
   Genes: HMPREF0015_RS10130

14. Palmitoyl Coenzyme A Hydrolase, EC 3.1.2.2
   adrenyl coenzyme A + H2O → adrenic acid + CoA + H+  (cytosol)
   Genes: WP_042874169.1 or HMPREF0015_RS04285

15. Palmitoyl-CoA:retinol O-acyltransferase
   O2 + Palmitoyl-CoA (n-C16:0CoA) + All-trans-Retinol → Retinyl Palmitate + CoA + H2O  (cytosol)
   Genes: WP_004640914.1 or HMPREF0015_RS13725

16. fatty-acyl-ACP hydrolase, reversed, EC 3.1.4.14
   acyl carrier protein + H+ + octadecanoate (n-C18:0) → H2O + Octadecanoyl-ACP (n-C18:0ACP)  (cytosol)

17. fatty-acid-CoA thioesterase (tetradecanoate), EC 3.1.2.2
   H2O + Tetradecanoyl-CoA (n-C14:0CoA) → CoA + H+ + tetradecanoate (n-C14:0)  (cytosol)
   Genes: BN1197_RS16785

Genes: g.2555.peg.141, HMPREF0015_RS04285, WP_042874169.1, HMPREF0015_RS10130, WP_004640914.1, HMPREF0015_RS13725, BN1197_RS16785